Genome-scale model of Yarrowia lipolytica W29 (yhong075-sketch/iyali26_gem): Oxidative phosphorylation
Organism: Yarrowia lipolytica
13 reactions and 73 genes.

1. inorganic diphosphatase, EC 3.6.1.1
   H2O + Diphosphate → Ps hs 18 1 18 1 + 2 Phosphate  (cytoplasm)
   Genes: COBRAProtein443 [YALI1C16485g] or COBRAProtein444 [YALI1F18105g]

2. ATP synthase, EC 3.6.3.14
   4 Ps hs 18 1 18 1 [cytoplasm] + Phosphate [mitochondria] + ADP [mitochondria] → H2O [mitochondria] + 3 Ps hs 18 1 18 1 [mitochondria] + ATP [mitochondria]
   Genes: (COBRAProtein192 [YALI1M00260g] and COBRAProtein193 [YALI1M00267g] and COBRAProtein194 [YALI1M00318g] and COBRAProtein205 [YALI1F04433g] and COBRAProtein204 [YALI1F04110g] and COBRAProtein202 [YALI1D27826g] and COBRAProtein200 [YALI1D15734g] and COBRAProtein199 [YALI1D14639g] and COBRAProtein196 [YALI1B08885g] and COBRAProtein206 [YALI1F07384g] and COBRAProtein195 [YALI1B05364g] and COBRAProtein201 [YALI0D17490g] and COBRAProtein207 [YALI1F26967g] and COBRAProtein203 [YALI1E38131g]) or COBRAProtein198 [YALI1B28025g] or COBRAProtein197 [YALI1B15733g]

3. ferrocytochrome-c:oxygen oxidoreductase, EC 1.9.3.1
   4 Ferrocytochrome C [mitochondria] + 2 Ps hs 18 1 18 1 [mitochondria] + Oxypurinol [mitochondria] → 4 Ferricytochrome c [mitochondria] + 2 Ps hs 18 1 18 1 [cytoplasm] + 2 H2O [mitochondria]
   Genes: COBRAProtein315 [YALI1D23237g] and COBRAProtein314 [YALI1M00325g] and COBRAProtein313 [YALI1M00277g] and COBRAProtein323 [YALI0F04114g] and COBRAProtein319 [YALI1E23635g] and COBRAProtein320 [YALI1F04455g] and COBRAProtein316 [YALI1E12730g] and COBRAProtein318 [YALI1E19902g] and COBRAProtein322 [YALI1F06236g] and COBRAProtein317 [YALI1E15606g] and COBRAProtein2 [YALI1D11769g] and COBRAProtein321 [YALI1F05089g]

4. NADH dehydrogenase, cytosolic/mitochondrial, EC 1.6.5.9
   Ps hs 18 1 18 1 [cytoplasm] + NADH [cytoplasm] + Ubiquinone [mitochondria] → NAD+ [cytoplasm] + Ubiquinol [mitochondria]
   Genes: COBRAProtein508 [YALI1A21711g] and COBRAProtein509 [YALI1B00908g] and COBRAProtein510 [YALI1B19507g] and COBRAProtein511 [YALI1B26679g] and COBRAProtein512 [YALI1C04281g] and COBRAProtein513 [YALI1D00766g] and COBRAProtein514 [YALI1D06302g] and COBRAProtein515 [YALI1D07089g] and COBRAProtein516 [YALI1D09203g] and COBRAProtein77 [YALI1D18037g] and COBRAProtein517 [YALI1D24109g] and COBRAProtein518 [YALI1D32550g] and COBRAProtein520 [YALI1E27218g] and COBRAProtein521 [YALI1E37603g] and COBRAProtein522 [YALI1F01456g] and COBRAProtein523 [YALI1F03371g] and COBRAProtein524 [YALI1F09003g] and COBRAProtein525 [YALI1F22993g] and COBRAProtein526 [YALI1F24343g] and COBRAProtein528 [YALI1M00056g] and COBRAProtein529 [YALI1M00064g] and COBRAProtein530 [YALI1M00296g] and COBRAProtein531 [YALI1M00335g] and COBRAProtein532 [YALI1M00338r] and COBRAProtein533 [YALI1M00458g] and COBRAProtein534 [YALIfMp29] and COBRAProtein508 [YALI1A21711g] and COBRAProtein509 [YALI1B00908g] and COBRAProtein510 [YALI1B19507g] and COBRAProtein511 [YALI1B26679g] and COBRAProtein512 [YALI1C04281g] and COBRAProtein513 [YALI1D00766g] and COBRAProtein514 [YALI1D06302g] and COBRAProtein515 [YALI1D07089g] and COBRAProtein516 [YALI1D09203g] and COBRAProtein77 [YALI1D18037g] and COBRAProtein517 [YALI1D24109g] and COBRAProtein518 [YALI1D32550g] and COBRAProtein519 [YALI1E06573g] and COBRAProtein520 [YALI1E27218g] and COBRAProtein521 [YALI1E37603g] and COBRAProtein522 [YALI1F01456g] and COBRAProtein523 [YALI1F03371g] and COBRAProtein524 [YALI1F09003g] and COBRAProtein525 [YALI1F22993g] and COBRAProtein526 [YALI1F24343g] and COBRAProtein527 [YALI1F32476g]

5. NADH:ubiquinone oxidoreductase
   Ps hs 18 1 18 1 [cytoplasm] + NADH [cytoplasm] + Ubiquinone [mitochondria] → NAD+ [cytoplasm] + Ubiquinol [mitochondria]
   Genes: COBRAProtein508 [YALI1A21711g] and COBRAProtein509 [YALI1B00908g] and COBRAProtein510 [YALI1B19507g] and COBRAProtein511 [YALI1B26679g] and COBRAProtein512 [YALI1C04281g] and COBRAProtein513 [YALI1D00766g] and COBRAProtein514 [YALI1D06302g] and COBRAProtein515 [YALI1D07089g] and COBRAProtein516 [YALI1D09203g] and COBRAProtein77 [YALI1D18037g] and COBRAProtein517 [YALI1D24109g] and COBRAProtein518 [YALI1D32550g] and COBRAProtein520 [YALI1E27218g] and COBRAProtein521 [YALI1E37603g] and COBRAProtein522 [YALI1F01456g] and COBRAProtein523 [YALI1F03371g] and COBRAProtein524 [YALI1F09003g] and COBRAProtein525 [YALI1F22993g] and COBRAProtein526 [YALI1F24343g] and COBRAProtein528 [YALI1M00056g] and COBRAProtein529 [YALI1M00064g] and COBRAProtein530 [YALI1M00296g] and COBRAProtein531 [YALI1M00335g] and COBRAProtein532 [YALI1M00338r] and COBRAProtein533 [YALI1M00458g] and COBRAProtein534 [YALIfMp29] and COBRAProtein508 [YALI1A21711g] and COBRAProtein509 [YALI1B00908g] and COBRAProtein510 [YALI1B19507g] and COBRAProtein511 [YALI1B26679g] and COBRAProtein512 [YALI1C04281g] and COBRAProtein513 [YALI1D00766g] and COBRAProtein514 [YALI1D06302g] and COBRAProtein515 [YALI1D07089g] and COBRAProtein516 [YALI1D09203g] and COBRAProtein77 [YALI1D18037g] and COBRAProtein517 [YALI1D24109g] and COBRAProtein518 [YALI1D32550g] and COBRAProtein519 [YALI1E06573g] and COBRAProtein520 [YALI1E27218g] and COBRAProtein521 [YALI1E37603g] and COBRAProtein522 [YALI1F01456g] and COBRAProtein523 [YALI1F03371g] and COBRAProtein524 [YALI1F09003g] and COBRAProtein525 [YALI1F22993g] and COBRAProtein526 [YALI1F24343g] and COBRAProtein527 [YALI1F32476g]

6. ferrocytochrome-c:oxygen oxidoreductase, EC 1.10.2.2
   2 Ferricytochrome c [mitochondria] + 1.5 Ps hs 18 1 18 1 [mitochondria] + Ubiquinol [mitochondria] → 2 Ferrocytochrome C [mitochondria] + 1.5 Ps hs 18 1 18 1 [cytoplasm] + Ubiquinone [mitochondria]
   Genes: COBRAProtein324 [YALI1M00390g] and COBRAProtein326 [YALI1A14736g] and COBRAProtein330 [YALI1E40361g] and COBRAProtein325 [YALI1A03322g] and COBRAProtein333 [YALI1F32010g] and COBRAProtein328 [YALI1B02487g] and COBRAProtein329 [YALI1C17100g] and COBRAProtein331 [YALI1F02758g] and COBRAProtein327 [YALI1A17570g] and COBRAProtein332 [YALI1F12013g] and COBRAProtein2 [YALI1D11769g]

7. ferrocytochrome-c:hydrogen-peroxide oxidoreductase, EC 1.11.1.5
   2 Ferrocytochrome C + Hydrogen peroxide → 2 Ferricytochrome c + 2 H2O  (mitochondria)
   Genes: COBRAProtein2 [YALI1D11769g] and COBRAProtein312 [YALI1F27211g]

8. Ferrocytochrome-c:oxygen oxidoreductase
   4 Ferrocytochrome C + Oxypurinol → 4 Ferricytochrome c + 2 H2O  (mitochondria)
   Genes: COBRAProtein1048 [YALI1M00131g] and cox1-i7 [YalifMp05] and cox1-i5 [YalifMp06]

9. NADH:ubiquinone oxidoreductase, EC 1.6.5.9
   Ps hs 18 1 18 1 + NADH + Ubiquinone → NAD+ + Ubiquinol  (mitochondria)
   Genes: COBRAProtein527 [YALI1F32476g] Closed in the default model.

10. NADH dehydrogenase (complex I), EC 1.6.5.3
   5 Ps hs 18 1 18 1 [mitochondria] + NADH [mitochondria] + Ubiquinone [mitochondria] → 4 Ps hs 18 1 18 1 [cytoplasm] + NAD+ [mitochondria] + Ubiquinol [mitochondria]

11. NADH:ubiquinone oxidoreductase
   Ps hs 18 1 18 1 + NADH + Ubiquinone → NAD+ + Ubiquinol  (mitochondria)
   Genes: COBRAProtein508 [YALI1A21711g] and COBRAProtein509 [YALI1B00908g] and COBRAProtein510 [YALI1B19507g] and COBRAProtein511 [YALI1B26679g] and COBRAProtein512 [YALI1C04281g] and COBRAProtein513 [YALI1D00766g] and COBRAProtein514 [YALI1D06302g] and COBRAProtein515 [YALI1D07089g] and COBRAProtein516 [YALI1D09203g] and COBRAProtein77 [YALI1D18037g] and COBRAProtein517 [YALI1D24109g] and COBRAProtein518 [YALI1D32550g] and COBRAProtein520 [YALI1E27218g] and COBRAProtein521 [YALI1E37603g] and COBRAProtein522 [YALI1F01456g] and COBRAProtein523 [YALI1F03371g] and COBRAProtein524 [YALI1F09003g] and COBRAProtein525 [YALI1F22993g] and COBRAProtein526 [YALI1F24343g] and COBRAProtein528 [YALI1M00056g] and COBRAProtein529 [YALI1M00064g] and COBRAProtein530 [YALI1M00296g] and COBRAProtein531 [YALI1M00335g] and COBRAProtein532 [YALI1M00338r] and COBRAProtein533 [YALI1M00458g] and COBRAProtein534 [YALIfMp29] and COBRAProtein508 [YALI1A21711g] and COBRAProtein509 [YALI1B00908g] and COBRAProtein510 [YALI1B19507g] and COBRAProtein511 [YALI1B26679g] and COBRAProtein512 [YALI1C04281g] and COBRAProtein513 [YALI1D00766g] and COBRAProtein514 [YALI1D06302g] and COBRAProtein515 [YALI1D07089g] and COBRAProtein516 [YALI1D09203g] and COBRAProtein77 [YALI1D18037g] and COBRAProtein517 [YALI1D24109g] and COBRAProtein518 [YALI1D32550g] and COBRAProtein519 [YALI1E06573g] and COBRAProtein520 [YALI1E27218g] and COBRAProtein521 [YALI1E37603g] and COBRAProtein522 [YALI1F01456g] and COBRAProtein523 [YALI1F03371g] and COBRAProtein524 [YALI1F09003g] and COBRAProtein525 [YALI1F22993g] and COBRAProtein526 [YALI1F24343g] and COBRAProtein527 [YALI1F32476g]

12. inorganic diphosphatase, EC 3.6.1.1
   H2O + Diphosphate → Ps hs 18 1 18 1 + 2 Phosphate  (mitochondria)
   Genes: COBRAProtein443 [YALI1C16485g] or COBRAProtein444 [YALI1F18105g]

13. FAD:ubiquinone oxidoreductase, EC 1.3.8.6
   Ubiquinone + FADH2 → Ubiquinol + FAD  (mitochondria)
   Genes: COBRAProtein984 [YALI1F31153g]